A KEGG organism pathway
Organism: Temnothorax americanus (Eukaryotes > Animals > Insects > Hymenoptera)
Derived from the reference map by orthology, which does not show that the pathway is active here.
Only part of this genome's gene assignments is listed here. (part 2 of 7)

## Reaction sequence 9
(1) 2-Oxoglutarate + Enzyme N6-(lipoyl)lysine => [Dihydrolipoyllysine-residue succinyltransferase] S-succinyldihydrolipoyllysine. 2-Oxoglutarate + Thiamin diphosphate <=> 3-Carboxy-1-hydroxypropyl-ThPP + CO2 (R00621, EC 1.2.4.2). Catalysed by 2-oxoglutarate dehydrogenase E1 component: Nc73ef (143898443), 143899680. Then: 3-Carboxy-1-hydroxypropyl-ThPP + Enzyme N6-(lipoyl)lysine <=> [Dihydrolipoyllysine-residue succinyltransferase] S-succinyldihydrolipoyllysine + Thiamin diphosphate (R03316, EC 1.2.4.2). Catalysed by 2-oxoglutarate dehydrogenase E1 component: Nc73ef, 143899680. Alternatively: 2-Oxoglutarate + Enzyme N6-(lipoyl)lysine <=> [Dihydrolipoyllysine-residue succinyltransferase] S-succinyldihydrolipoyllysine + CO2 (R01700, EC 1.2.4.2). Catalysed by 2-oxoglutarate dehydrogenase E1 component: Nc73ef, 143899680.
(2) [Dihydrolipoyllysine-residue succinyltransferase] S-succinyldihydrolipoyllysine => Succinyl-CoA + Enzyme N6-(dihydrolipoyl)lysine. Succinyl-CoA + Enzyme N6-(dihydrolipoyl)lysine <=> CoA + [Dihydrolipoyllysine-residue succinyltransferase] S-succinyldihydrolipoyllysine (R02570, EC 2.3.1.61). Catalysed by 2-oxoglutarate dehydrogenase E2 component (dihydrolipoamide succinyltransferase): 143894996.
(3) Enzyme N6-(dihydrolipoyl)lysine <=> Enzyme N6-(lipoyl)lysine. Reaction R07618 (143899618), as in step 4 of reaction sequence 6.
(4) Succinyl-CoA <=> Succinate. GTP + Succinate + CoA <=> GDP + Orthophosphate + Succinyl-CoA (R00432, EC 6.2.1.4). Catalysed by succinyl-CoA synthetase alpha subunit: Scsalpha1 (143900586); succinyl-CoA synthetase beta subunit: 143905595, Scsbetaa (143905596), 143908770. Alternatively: ITP + Succinate + CoA <=> IDP + Orthophosphate + Succinyl-CoA (R00727, EC 6.2.1.4). Catalysed by succinyl-CoA synthetase alpha subunit: Scsalpha1; succinyl-CoA synthetase beta subunit: 143905595, Scsbetaa, 143908770.
(5) Succinate <=> Fumarate. Quinone + Succinate <=> Hydroquinone + Fumarate (R02164, EC 1.3.5.1). Catalysed by succinate dehydrogenase (ubiquinone) flavoprotein subunit: Sdha (143903813), 143903814; succinate dehydrogenase (ubiquinone) iron-sulfur subunit: Sdhb (143903012), 143904194; succinate dehydrogenase (ubiquinone) cytochrome b560 subunit: 143903268; succinate dehydrogenase (ubiquinone) membrane anchor subunit: Sdhd (143900459).
(6) Fumarate <=> (S)-Malate. (S)-Malate <=> Fumarate + H2O (R01082, EC 4.2.1.2). Catalysed by fumarate hydratase, class II: 143904004.
(7) (S)-Malate <=> Oxaloacetate. (S)-Malate + NAD+ <=> Oxaloacetate + NADH + H+ (R00342, EC 1.1.1.37). Catalysed by malate dehydrogenase: Mdh1 (143904193); malate dehydrogenase: 143895242.

## Reaction sequence 10
(1) Propanoyl-CoA <=> Propenoyl-CoA. Electron-transferring flavoprotein + Propanoyl-CoA <=> Reduced electron-transferring flavoprotein + Propenoyl-CoA (R04432, EC 1.3.8.1). Catalysed by butyryl-CoA dehydrogenase: Arc42.
(2) Propenoyl-CoA <=> 3-Hydroxypropionyl-CoA. 3-Hydroxypropionyl-CoA <=> Propenoyl-CoA + H2O (R03045, EC 4.2.1.17). Catalysed by enoyl-CoA hydratase: Echs1; enoyl-CoA hydratase / long-chain 3-hydroxyacyl-CoA dehydrogenase: Mtpalpha.
(3) 3-Hydroxypropionyl-CoA <=> 3-Hydroxypropanoate. 3-Hydroxypropanoate + CoA <=> 3-Hydroxypropionyl-CoA + H2O (R03158, EC 3.1.2.4). Catalysed by 3-hydroxyisobutyryl-CoA hydrolase: Hibch (143894949).
(4) 3-Hydroxypropanoate <=> 3-Oxopropanoate. 3-Hydroxypropanoate + NAD+ <=> 3-Oxopropanoate + NADH + H+ (R01608, EC 1.1.1.59). Catalysed by 3-hydroxyisobutyrate/3-hydroxypropionate dehydrogenase: 143895896.
(5) 3-Oxopropanoate <=> Acetyl-CoA. 3-Oxopropanoate + CoA + NAD+ <=> Acetyl-CoA + CO2 + NADH + H+ (R00705, EC 1.2.1.18, 1.2.1.27). Catalysed by malonate-semialdehyde dehydrogenase (acetylating) / methylmalonate-semialdehyde dehydrogenase: 143896646. Alternatively: 3-Oxopropanoate + CoA + NADP+ <=> Acetyl-CoA + CO2 + NADPH + H+ (R00706, EC 1.2.1.18). Catalysed by malonate-semialdehyde dehydrogenase (acetylating) / methylmalonate-semialdehyde dehydrogenase: 143896646.

## Reaction sequence 11 (genes listed for only part of it)
(1) UDP-glucose <=> UDP-glucuronate. UDP-glucose + H2O + 2 NAD+ <=> UDP-glucuronate + 2 NADH + 2 H+ (R00286, EC 1.1.1.22). Catalysed by UDPglucose 6-dehydrogenase: Sgl (143895481).
(2) UDP-glucuronate <=> beta-D-Glucuronoside. Reaction R01383.
(3) beta-D-Glucuronoside <=> D-Glucuronate. H2O + beta-D-Glucuronoside <=> D-Glucuronate + Alcohol (R01478, EC 3.2.1.31). Catalysed by beta-glucuronidase: 143903544.
(4) D-Glucuronate <=> L-Gulonate. L-Gulonate + NADP+ <=> D-Glucuronate + NADPH + H+ (R01481, EC 1.1.1.2). Catalysed by alcohol dehydrogenase (NADP+): 143898724.
(5) L-Gulonate <=> 3-Dehydro-L-gulonate. L-Gulonate + NAD+ <=> 3-Dehydro-L-gulonate + NADH + H+ (R02640, EC 1.1.1.45). Catalysed by L-gulonate 3-dehydrogenase: Had1 (143901464).
(6) 3-Dehydro-L-gulonate <=> L-Xylulose. Reaction R01905.
(7) L-Xylulose <=> Xylitol. Reaction R01904.
(8) Xylitol <=> D-Xylulose. Xylitol + NAD+ <=> D-Xylulose + NADH + H+ (R01896, EC 1.1.1.14). Catalysed by L-iditol 2-dehydrogenase: 143904702.
(9) D-Xylulose <=> D-Xylulose 5-phosphate. ATP + D-Xylulose <=> ADP + D-Xylulose 5-phosphate (R01639, EC 2.7.1.17). Catalysed by xylulokinase: 143904032.

## Reaction sequence 12 (genes listed for only part of it)
(1) Acetyl-CoA <=> Acetoacetyl-CoA. Reaction R00238 (Acat1, Acat2, Yip2, Mtpbeta), as in step 28 of reaction sequence 2.
(2) Acetoacetyl-CoA + Acetyl-CoA <=> (S)-3-Hydroxy-3-methylglutaryl-CoA. (S)-3-Hydroxy-3-methylglutaryl-CoA + CoA <=> Acetyl-CoA + H2O + Acetoacetyl-CoA (R01978, EC 2.3.3.10). Catalysed by hydroxymethylglutaryl-CoA synthase: Hmgs (143906458).
(3) (S)-3-Hydroxy-3-methylglutaryl-CoA <=> (R)-Mevalonate. (R)-Mevalonate + CoA + 2 NADP+ <=> (S)-3-Hydroxy-3-methylglutaryl-CoA + 2 NADPH + 2 H+ (R02082, EC 1.1.1.34). Catalysed by hydroxymethylglutaryl-CoA reductase (NADPH): Hmgcr (143894126).
(4) (R)-Mevalonate <=> (R)-5-Phosphomevalonate. ATP + (R)-Mevalonate <=> ADP + (R)-5-Phosphomevalonate (R02245, EC 2.7.1.36). Catalysed by mevalonate kinase: 143901817.
(5) (R)-5-Phosphomevalonate <=> (R)-5-Diphosphomevalonate. ATP + (R)-5-Phosphomevalonate <=> ADP + (R)-5-Diphosphomevalonate (R03245, EC 2.7.4.2). Catalysed by phosphomevalonate kinase: Pmvk (143895812).
(6) (R)-5-Diphosphomevalonate <=> Isopentenyl diphosphate. Reaction R01121.
(7) Isopentenyl diphosphate <=> Dimethylallyl diphosphate (R01123, EC 5.3.3.2). Catalysed by isopentenyl-diphosphate Delta-isomerase: Idi (143908016).

## Reaction sequence 13
(1) GTP <=> Formamidopyrimidine nucleoside triphosphate. GTP + H2O <=> Formamidopyrimidine nucleoside triphosphate (R00428, EC 3.5.4.16). Catalysed by GTP cyclohydrolase IA: 143906053.
(2) Formamidopyrimidine nucleoside triphosphate <=> 2,5-Diaminopyrimidine nucleoside triphosphate. Formamidopyrimidine nucleoside triphosphate + H2O <=> 2,5-Diaminopyrimidine nucleoside triphosphate + Formate (R05046, EC 3.5.4.16). Catalysed by GTP cyclohydrolase IA: 143906053.
(3) 2,5-Diaminopyrimidine nucleoside triphosphate <=> 2,5-Diamino-6-(5'-triphosphoryl-3',4'-trihydroxy-2'-oxopentyl)-amino-4-oxopyrimidine (R05048, EC 3.5.4.16). Catalysed by GTP cyclohydrolase IA: 143906053.
(4) 2,5-Diamino-6-(5'-triphosphoryl-3',4'-trihydroxy-2'-oxopentyl)-amino-4-oxopyrimidine <=> 7,8-Dihydroneopterin 3'-triphosphate. 7,8-Dihydroneopterin 3'-triphosphate + H2O <=> 2,5-Diamino-6-(5'-triphosphoryl-3',4'-trihydroxy-2'-oxopentyl)-amino-4-oxopyrimidine (R04639, EC 3.5.4.16). Catalysed by GTP cyclohydrolase IA: 143906053.
(5) 7,8-Dihydroneopterin 3'-triphosphate <=> 6-Pyruvoyltetrahydropterin. 7,8-Dihydroneopterin 3'-triphosphate <=> 6-Pyruvoyltetrahydropterin + Triphosphate (R04286, EC 4.2.3.12). Catalysed by 6-pyruvoyltetrahydropterin/6-carboxytetrahydropterin synthase: Purple (143895176).
(6) 6-Pyruvoyltetrahydropterin <=> Tetrahydrobiopterin. Tetrahydrobiopterin + 2 NADP+ <=> 6-Pyruvoyltetrahydropterin + 2 NADPH + 2 H+ (R08208, EC 1.1.1.153). Catalysed by sepiapterin reductase: Sptr (143899553).

## Reaction sequence 14
(1) UMP <=> UDP. ATP + UMP <=> ADP + UDP (R00158, EC 2.7.4.14). Catalysed by UMP-CMP kinase: Dak1 (143893478).
(2) UDP <=> UTP. ATP + UDP <=> ADP + UTP (R00156, EC 2.7.4.6). Catalysed by nucleoside-diphosphate kinase: Nmdyn-d7 (143898408), 143904137, Awd (143907587).
(3) UTP <=> CTP. ATP + UTP + Ammonia <=> ADP + Orthophosphate + CTP (R00571, EC 6.3.4.2). Catalysed by CTP synthase: 143898376. Alternatively: ATP + UTP + L-Glutamine + H2O <=> ADP + Orthophosphate + CTP + L-Glutamate (R00573, EC 6.3.4.2). Catalysed by CTP synthase: 143898376.
(4) CTP <=> CDP. ATP + CDP <=> ADP + CTP (R00570, EC 2.7.4.6). Catalysed by nucleoside-diphosphate kinase: Nmdyn-d7, 143904137, Awd.

## Reaction sequence 15 (genes listed for only part of it)
(1) Oxaloacetate + Acetyl-CoA <=> Citrate. Citrate + CoA <=> Acetyl-CoA + H2O + Oxaloacetate (R00351, EC 2.3.3.1). Catalysed by citrate synthase: 143894098, Kdn (143907892).
(2) Citrate <=> Isocitrate. Reaction R01325 then R01900 or R01324.
(3) Isocitrate <=> 2-Oxoglutarate. Isocitrate + NADP+ <=> Oxalosuccinate + NADPH + H+ (R01899, EC 1.1.1.42). Catalysed by isocitrate dehydrogenase: Idh (143898497). Then: Oxalosuccinate <=> 2-Oxoglutarate + CO2 (R00268, EC 1.1.1.42). Catalysed by isocitrate dehydrogenase: Idh. Alternatively: Isocitrate + NADP+ <=> 2-Oxoglutarate + CO2 + NADPH + H+ (R00267, EC 1.1.1.42). Catalysed by isocitrate dehydrogenase: Idh. Alternatively: Isocitrate + NAD+ <=> 2-Oxoglutarate + CO2 + NADH + H+ (R00709, EC 1.1.1.41). Catalysed by isocitrate dehydrogenase (NAD+): Idh3g (143895300), Idh3b (143897265), Idh3a (143901708).

## Reaction sequence 16
(1) beta-D-Glucose 6-phosphate <=> D-Glucono-1,5-lactone 6-phosphate. beta-D-Glucose 6-phosphate + NADP+ <=> D-Glucono-1,5-lactone 6-phosphate + NADPH + H+ (R02736, EC 1.1.1.363, 1.1.1.49). Catalysed by glucose-6-phosphate 1-dehydrogenase: Zw (143906199). Alternatively: beta-D-Glucose 6-phosphate + NAD+ <=> D-Glucono-1,5-lactone 6-phosphate + NADH + H+ (R10907, EC 1.1.1.363). Catalysed by glucose-6-phosphate 1-dehydrogenase: Zw.
(2) D-Glucono-1,5-lactone 6-phosphate <=> 6-Phospho-D-gluconate. D-Glucono-1,5-lactone 6-phosphate + H2O <=> 6-Phospho-D-gluconate (R02035, EC 3.1.1.31). Catalysed by 6-phosphogluconolactonase: Pgls (143905000).
(3) 6-Phospho-D-gluconate <=> D-Ribulose 5-phosphate. 6-Phospho-D-gluconate + NADP+ <=> D-Ribulose 5-phosphate + CO2 + NADPH + H+ (R01528, EC 1.1.1.44). Catalysed by 6-phosphogluconate dehydrogenase: Pgd (143907885). Alternatively: 6-Phospho-D-gluconate + NAD+ <=> D-Ribulose 5-phosphate + CO2 + NADH + H+ (R10221, EC 1.1.1.343). Catalysed by 6-phosphogluconate dehydrogenase: Pgd.

## Reaction sequence 17
(1) Pantothenate <=> D-4'-Phosphopantothenate. ATP + Pantothenate <=> ADP + D-4'-Phosphopantothenate (R03018, EC 2.7.1.33). Catalysed by type II pantothenate kinase: Fbl (143899902).
(2) D-4'-Phosphopantothenate <=> (R)-4'-Phosphopantothenoyl-L-cysteine. ATP + D-4'-Phosphopantothenate + L-Cysteine <=> AMP + Diphosphate + (R)-4'-Phosphopantothenoyl-L-cysteine (R04230, EC 6.3.2.51). Catalysed by phosphopantothenate---cysteine ligase (ATP): Ppcs (143905223).
(3) (R)-4'-Phosphopantothenoyl-L-cysteine <=> Pantetheine 4'-phosphate. (R)-4'-Phosphopantothenoyl-L-cysteine <=> Pantetheine 4'-phosphate + CO2 (R03269, EC 4.1.1.36). Catalysed by phosphopantothenoylcysteine decarboxylase: Ppcdc (143903556).
(4) Pantetheine 4'-phosphate <=> Dephospho-CoA. ATP + Pantetheine 4'-phosphate <=> Diphosphate + Dephospho-CoA (R03035, EC 2.7.7.3). Catalysed by phosphopantetheine adenylyltransferase / dephospho-CoA kinase: Ppat-dpck (143900772).
(5) Dephospho-CoA <=> CoA. ATP + Dephospho-CoA <=> ADP + CoA (R00130, EC 2.7.1.24). Catalysed by phosphopantetheine adenylyltransferase / dephospho-CoA kinase: Ppat-dpck.

## Reaction sequence 18
(1) Palmitoyl-CoA <=> 3-Dehydrosphinganine. Palmitoyl-CoA + L-Serine <=> 3-Dehydrosphinganine + CoA + CO2 (R01281, EC 2.3.1.50). Catalysed by serine palmitoyltransferase: Lace (143893758), Spt-i (143898359), 143900876.
(2) 3-Dehydrosphinganine <=> Sphinganine. Sphinganine + NADP+ <=> 3-Dehydrosphinganine + NADPH + H+ (R02978, EC 1.1.1.102). Catalysed by 3-dehydrosphinganine reductase: Kdsr (143901832).
(3) Sphinganine <=> Dihydroceramide. Acyl-CoA + Sphinganine <=> CoA + Dihydroceramide (R06517, EC 2.3.1.291). Catalysed by sphingoid base N-palmitoyltransferase: Schlank (143906895).
(4) Dihydroceramide <=> N-Acylsphingosine. Dihydroceramide + 2 Ferrocytochrome b5 + Oxygen + 2 H+ <=> N-Acylsphingosine + 2 Ferricytochrome b5 + 2 H2O (R06519, EC 1.14.19.17). Catalysed by sphingolipid 4-desaturase/C4-monooxygenase: Ifc (143897403).
(5) N-Acylsphingosine <=> Sphingosine. N-Acylsphingosine + H2O <=> Fatty acid + Sphingosine (R01494, EC 3.5.1.23). Catalysed by alkaline ceramidase: Bwa (143895040); neutral ceramidase: Cdase (143900881).

## Reaction sequence 19
(1) (Glc)3 (GlcNAc)2 (Man)9 (Asn)1 <=> (Glc)2 (GlcNAc)2 (Man)9 (Asn)1. H2O + G00009 <=> beta-D-Glucose + G00171 (R05979, EC 3.2.1.106). Catalysed by mannosyl-oligosaccharide glucosidase: Gcs1 (143898049).
(2) (Glc)2 (GlcNAc)2 (Man)9 (Asn)1 <=> (Glc)1 (GlcNAc)2 (Man)9 (Asn)1. H2O + G00171 <=> D-Glucose + G00010 (R05980, EC 3.2.1.207). Catalysed by mannosyl-oligosaccharide alpha-1,3-glucosidase: Gcs2alpha (143904823).
(3) (Glc)1 (GlcNAc)2 (Man)9 (Asn)1 <=> (GlcNAc)2 (Man)9 (Asn)1. H2O + G00010 <=> D-Glucose + G00011 (R05981, EC 3.2.1.207). Catalysed by mannosyl-oligosaccharide alpha-1,3-glucosidase: Gcs2alpha.
(4) (GlcNAc)2 (Man)9 (Asn)1 <=> (GlcNAc)2 (Man)8 (Asn)1. H2O + G00011 <=> D-Mannose + G10694 (R06722, EC 3.2.1.209). Catalysed by endoplasmic reticulum Man9GlcNAc2 1,2-alpha-mannosidase: Alpha-man-ib (143898990).
(5) (GlcNAc)2 (Man)8 (Asn)1 <=> (GlcNAc)2 (Man)5 (Asn)1. G10694 + 3 H2O <=> G00012 + 3 D-Mannose (R12479, EC 3.2.1.113). Catalysed by mannosyl-oligosaccharide alpha-1,2-mannosidase: 143895460.

## Reaction sequence 20
(1) L-Methionine <=> S-Adenosyl-L-methionine. Orthophosphate + Diphosphate + S-Adenosyl-L-methionine <=> ATP + L-Methionine + H2O (R00177, EC 2.5.1.6). Catalysed by S-adenosylmethionine synthetase: Sam-s (143897509).
(2) S-Adenosyl-L-methionine <=> S-Adenosyl-L-homocysteine. S-Adenosyl-L-methionine + DNA cytosine <=> S-Adenosyl-L-homocysteine + 5-Methylcytosine in DNA (R04858, EC 2.1.1.37). Catalysed by DNA (cytosine-5)-methyltransferase 1: Dnmt1a (143907979).
(3) S-Adenosyl-L-homocysteine <=> L-Homocysteine. S-Adenosyl-L-homocysteine + H2O <=> Adenosine + L-Homocysteine (R00192, EC 3.13.2.1). Catalysed by adenosylhomocysteinase: 143894342, Ahcy (143907926).
(4) L-Serine + L-Homocysteine <=> L-Cystathionine. L-Serine + L-Homocysteine <=> L-Cystathionine + H2O (R01290, EC 4.2.1.22). Catalysed by cystathionine beta-synthase: Cbs (143903947).

## Reaction sequence 21
(1) IMP <=> N6-(1,2-Dicarboxyethyl)-AMP. GTP + IMP + L-Aspartate <=> GDP + Orthophosphate + N6-(1,2-Dicarboxyethyl)-AMP (R01135, EC 6.3.4.4). Catalysed by adenylosuccinate synthase: Adss (143903001).
(2) N6-(1,2-Dicarboxyethyl)-AMP <=> AMP. N6-(1,2-Dicarboxyethyl)-AMP <=> Fumarate + AMP (R01083, EC 4.3.2.2). Catalysed by adenylosuccinate lyase: Adsl.
(3) AMP => ADP. ATP + AMP <=> 2 ADP (R00127, EC 2.7.4.3). Catalysed by adenylate kinase: Ak6 (143897052). Alternatively: Nucleoside triphosphate + AMP <=> NDP + ADP (R00333, EC 2.7.4.10). Catalysed by nucleoside-triphosphate--adenylate kinase: Ak3 (143904304).
(4) ADP <=> ATP. ATP + NDP <=> ADP + Nucleoside triphosphate (R00331, EC 2.7.4.6). Catalysed by nucleoside-diphosphate kinase: Nmdyn-d7, 143904137, Awd.

## Reaction sequence 22
(1) 1-Phosphatidyl-D-myo-inositol <=> 1-Phosphatidyl-1D-myo-inositol 4-phosphate. ATP + 1-Phosphatidyl-D-myo-inositol <=> ADP + 1-Phosphatidyl-1D-myo-inositol 4-phosphate (R03361, EC 2.7.1.67). Catalysed by phosphatidylinositol 4-kinase A: Pi4kiiialpha (143899612); phosphatidylinositol 4-kinase B: Fwd (143900078).
(2) 1-Phosphatidyl-1D-myo-inositol 4-phosphate <=> 1-Phosphatidyl-D-myo-inositol 4,5-bisphosphate. ATP + 1-Phosphatidyl-1D-myo-inositol 4-phosphate <=> ADP + 1-Phosphatidyl-D-myo-inositol 4,5-bisphosphate (R03469, EC 2.7.1.68). Catalysed by 1-phosphatidylinositol-4-phosphate 5-kinase: Pip5k59b (143897746).
(3) 1-Phosphatidyl-D-myo-inositol 4,5-bisphosphate <=> D-myo-Inositol 1,4,5-trisphosphate. 1-Phosphatidyl-D-myo-inositol 4,5-bisphosphate + H2O <=> D-myo-Inositol 1,4,5-trisphosphate + 1,2-Diacyl-sn-glycerol (R03435, EC 3.1.4.11). Catalysed by phosphatidylinositol phospholipase C, gamma-1: Sl (143898142); phosphatidylinositol phospholipase C, epsilon: 143900109.
(4) D-myo-Inositol 1,4,5-trisphosphate <=> 1D-myo-Inositol 1,3,4,5-tetrakisphosphate. ATP + D-myo-Inositol 1,4,5-trisphosphate <=> ADP + 1D-myo-Inositol 1,3,4,5-tetrakisphosphate (R03433, EC 2.7.1.127). Catalysed by 1D-myo-inositol-triphosphate 3-kinase: Ip3k1 (143899507).

## Reaction sequence 23
(1) Acetyl-CoA <=> Malonyl-CoA. ATP + Acetyl-CoA + HCO3- <=> ADP + Orthophosphate + Malonyl-CoA (R00742, EC 6.4.1.2). Catalysed by acetyl-CoA carboxylase / biotin carboxylase 1: Acc (143902015).
(2) Malonyl-CoA <=> Malonyl-[acyl-carrier protein]. Malonyl-CoA + Acyl-carrier protein <=> CoA + Malonyl-[acyl-carrier protein] (R01626, EC 2.3.1.85). Catalysed by fatty acid synthase, animal type: 143896028.
(3) From the substrate of step 1: Acetyl-CoA <=> Acetyl-[acyl-carrier protein]. Acetyl-CoA + Acyl-carrier protein <=> CoA + Acetyl-[acyl-carrier protein] (R01624, EC 2.3.1.85). Catalysed by fatty acid synthase, animal type: 143896028.
(4) Acetyl-[acyl-carrier protein] + Malonyl-[acyl-carrier protein] <=> Acetoacetyl-[acp]. Reaction R04355 (143896028, 143898387), as in step 1 of reaction sequence 1.

## Reaction sequence 24
(1) sn-Glycerol 3-phosphate <=> 1-Acyl-sn-glycerol 3-phosphate. sn-Glycerol 3-phosphate + Acyl-CoA <=> 1-Acyl-sn-glycerol 3-phosphate + CoA (R00851, EC 2.3.1.15). Catalysed by glycerol-3-phosphate O-acyltransferase 1/2: Mino (143903434).
(2) 1-Acyl-sn-glycerol 3-phosphate <=> Phosphatidate. Phosphatidate + CoA <=> 1-Acyl-sn-glycerol 3-phosphate + Acyl-CoA (R02241, EC 2.3.1.51). Catalysed by lysophosphatidate acyltransferase: Agpat1 (143903969); lysocardiolipin and lysophospholipid acyltransferase: 143893853; lysophospholipid acyltransferase 1/2: Oys (143908713); lysophosphatidic acid acyltransferase / lysophosphatidylinositol acyltransferase: 143897750.
(3) Phosphatidate <=> 1,2-Diacyl-sn-glycerol. Phosphatidate + H2O <=> 1,2-Diacyl-sn-glycerol + Orthophosphate (R02239, EC 3.1.3.4). Catalysed by phospholipid phosphatase: Wun (143898033), 143900826; phosphatidate phosphatase LPIN: Lpin (143900461).
(4) 1,2-Diacyl-sn-glycerol <=> Triacylglycerol. Triacylglycerol + CoA <=> 1,2-Diacyl-sn-glycerol + Acyl-CoA (R02251, EC 2.3.1.20). Catalysed by diacylglycerol O-acyltransferase 1: Mdy (143902742).

## Reaction sequence 25
(1) D-Fructose 6-phosphate <=> D-Glucosamine 6-phosphate. L-Glutamine + D-Fructose 6-phosphate <=> L-Glutamate + D-Glucosamine 6-phosphate (R00768, EC 2.6.1.16). Catalysed by glutamine---fructose-6-phosphate transaminase (isomerizing): Gfat2 (143893637).
(2) D-Glucosamine 6-phosphate <=> N-Acetyl-D-glucosamine 6-phosphate. Acetyl-CoA + D-Glucosamine 6-phosphate <=> CoA + N-Acetyl-D-glucosamine 6-phosphate (R02058, EC 2.3.1.4). Catalysed by glucosamine-phosphate N-acetyltransferase: Gnpnat (143895209).
(3) N-Acetyl-D-glucosamine 6-phosphate <=> N-Acetyl-alpha-D-glucosamine 1-phosphate (R08193, EC 5.4.2.3). Catalysed by phosphoacetylglucosamine mutase: Nst (143897988).
(4) N-Acetyl-alpha-D-glucosamine 1-phosphate <=> UDP-N-acetyl-alpha-D-glucosamine. UTP + N-Acetyl-alpha-D-glucosamine 1-phosphate <=> Diphosphate + UDP-N-acetyl-alpha-D-glucosamine (R00416, EC 2.7.7.23). Catalysed by UDP-N-acetylglucosamine/UDP-N-acetylgalactosamine diphosphorylase: Mmy (143896800).

## Reaction sequence 26
(1) L-Ornithine <=> L-Glutamate 5-semialdehyde. L-Ornithine + 2-Oxoglutarate <=> L-Glutamate 5-semialdehyde + L-Glutamate (R00667, EC 2.6.1.13). Catalysed by ornithine--oxo-acid transaminase: 143899942.
(2) L-Glutamate 5-semialdehyde <=> (S)-1-Pyrroline-5-carboxylate. L-Glutamate 5-semialdehyde <=> (S)-1-Pyrroline-5-carboxylate + H2O (R03314). Non-enzymatic.
(3) (S)-1-Pyrroline-5-carboxylate <=> L-Proline. L-Proline + NAD+ <=> (S)-1-Pyrroline-5-carboxylate + NADH + H+ (R01248, EC 1.5.1.2). Catalysed by pyrroline-5-carboxylate reductase: P5cr (143903605), 143908228. Alternatively: L-Proline + NADP+ <=> (S)-1-Pyrroline-5-carboxylate + NADPH + H+ (R01251, EC 1.5.1.2). Catalysed by pyrroline-5-carboxylate reductase: P5cr, 143908228.
(4) L-Proline <=> (S)-1-Pyrroline-5-carboxylate. L-Proline + Quinone <=> (S)-1-Pyrroline-5-carboxylate + Hydroquinone (R01253, EC 1.5.5.2). Catalysed by proline dehydrogenase: Slga (143901804).

## Reaction sequence 27
(1) L-Glutamate <=> 4-Aminobutanoate. L-Glutamate <=> 4-Aminobutanoate + CO2 (R00261, EC 4.1.1.15). Catalysed by glutamate decarboxylase: Gad1 (143902268).
(2) 4-Aminobutanoate <=> Succinate semialdehyde. 4-Aminobutanoate + 2-Oxoglutarate <=> Succinate semialdehyde + L-Glutamate (R01648, EC 2.6.1.19). Catalysed by 4-aminobutyrate aminotransferase / (S)-3-amino-2-methylpropionate transaminase: Gabat (143906741).
(3) Succinate semialdehyde <=> Succinate. Succinate semialdehyde + NAD+ + H2O <=> Succinate + NADH + H+ (R00713, EC 1.2.1.24). Catalysed by succinate-semialdehyde dehydrogenase: Ssadh (143907026).

## Reaction sequence 28
(1) 1D-myo-Inositol 1,3,4-trisphosphate <=> 1D-myo-Inositol 1,3,4,6-tetrakisphosphate. ATP + 1D-myo-Inositol 1,3,4-trisphosphate <=> ADP + 1D-myo-Inositol 1,3,4,6-tetrakisphosphate (R03429, EC 2.7.1.159). Catalysed by inositol-1,3,4-trisphosphate 5/6-kinase / inositol-tetrakisphosphate 1-kinase: 143908129.
(2) 1D-myo-Inositol 1,3,4,6-tetrakisphosphate <=> 1D-myo-Inositol 1,3,4,5,6-pentakisphosphate. ATP + 1D-myo-Inositol 1,3,4,6-tetrakisphosphate <=> ADP + 1D-myo-Inositol 1,3,4,5,6-pentakisphosphate (R03478, EC 2.7.1.140). Catalysed by inositol-polyphosphate multikinase: 143904187.
(3) 1D-myo-Inositol 1,3,4,5,6-pentakisphosphate <=> Phytic acid. Phytic acid + ADP <=> 1D-myo-Inositol 1,3,4,5,6-pentakisphosphate + ATP (R05202, EC 2.7.1.158). Catalysed by inositol-pentakisphosphate 2-kinase: Ipk1 (143906874).

## Reaction sequence 29
(1) L-Glutamate <=> L-Glutamyl 5-phosphate. ATP + L-Glutamate <=> ADP + L-Glutamyl 5-phosphate (R00239, EC 2.7.2.11). Catalysed by delta-1-pyrroline-5-carboxylate synthetase: P5cs (143894011).
(2) L-Glutamyl 5-phosphate <=> L-Glutamate 5-semialdehyde. L-Glutamate 5-semialdehyde + Orthophosphate + NADP+ <=> L-Glutamyl 5-phosphate + NADPH + H+ (R03313, EC 1.2.1.41). Catalysed by delta-1-pyrroline-5-carboxylate synthetase: P5cs.
(3) L-Glutamate 5-semialdehyde <=> (S)-1-Pyrroline-5-carboxylate. L-Glutamate 5-semialdehyde <=> (S)-1-Pyrroline-5-carboxylate + H2O (R03314). Non-enzymatic.
(4) (S)-1-Pyrroline-5-carboxylate <=> L-Proline. Reaction R01251 (P5cr, 143908228), as in step 3 of reaction sequence 26.

## Reaction sequence 30
(1) Triacylglycerol <=> 1,2-Diacyl-sn-glycerol. Triacylglycerol + H2O <=> 1,2-Diacyl-sn-glycerol + Fatty acid (R02250, EC 3.1.1.3). Catalysed by pancreatic triacylglycerol lipase: 143901842; patatin-like phospholipase domain-containing protein 2: Bmm (143907706).
(2) 1,2-Diacyl-sn-glycerol <=> 1-Acylglycerol. 1,2-Diacyl-sn-glycerol + H2O <=> 1-Acylglycerol + Fatty acid (R02687, EC 3.1.1.3). Catalysed by pancreatic triacylglycerol lipase: 143901842; patatin-like phospholipase domain-containing protein 2: Bmm.
(3) 1-Acylglycerol <=> Glycerol. 1-Acylglycerol + H2O <=> Glycerol + Fatty acid (R01351, EC 3.1.1.23). Catalysed by abhydrolase domain-containing protein 16A: 143904468.

## Reaction sequence 31
(1) alpha-D-Glucose <=> alpha-D-Glucose 6-phosphate. Reaction R01786 (Hex-a, 143907635), as in step 1 of reaction sequence 5.
(2) alpha-D-Glucose 6-phosphate <=> D-Glucose 1-phosphate. D-Glucose 1-phosphate <=> alpha-D-Glucose 6-phosphate (R00959, EC 5.4.2.2). Catalysed by phosphoglucomutase: Pgm1 (143895854); phosphoglucomutase / phosphopentomutase: Pgm2a (143894035).
(3) D-Glucose 1-phosphate <=> UDP-glucose. UTP + D-Glucose 1-phosphate <=> Diphosphate + UDP-glucose (R00289, EC 2.7.7.9). Catalysed by UTP--glucose-1-phosphate uridylyltransferase: Ugp (143898357).

## Reaction sequence 32
(1) Choline <=> Choline phosphate. ATP + Choline <=> ADP + Choline phosphate (R01021, EC 2.7.1.32). Catalysed by choline/ethanolamine kinase: 143899629.
(2) Choline phosphate <=> CDP-choline. CTP + Choline phosphate <=> Diphosphate + CDP-choline (R01890, EC 2.7.7.15). Catalysed by choline-phosphate cytidylyltransferase: 143907928.
(3) CDP-choline <=> Phosphatidylcholine. CDP-choline + 1,2-Diacyl-sn-glycerol <=> CMP + Phosphatidylcholine (R01321, EC 2.7.8.2). Catalysed by choline/ethanolamine phosphotransferase: Bbc (143899811).

## Reaction sequence 33
(1) Ethanolamine <=> Ethanolamine phosphate. ATP + Ethanolamine <=> ADP + Ethanolamine phosphate (R01468, EC 2.7.1.82). Catalysed by ethanolamine kinase: Eas (143893959); choline/ethanolamine kinase: 143899629.
(2) Ethanolamine phosphate <=> CDP-ethanolamine. CTP + Ethanolamine phosphate <=> Diphosphate + CDP-ethanolamine (R02038, EC 2.7.7.14). Catalysed by ethanolamine-phosphate cytidylyltransferase: Pect (143897470).
(3) CDP-ethanolamine <=> Phosphatidylethanolamine. CDP-ethanolamine + 1,2-Diacyl-sn-glycerol <=> CMP + Phosphatidylethanolamine (R02057, EC 2.7.8.1). Catalysed by ethanolaminephosphotransferase: 143893379; choline/ethanolamine phosphotransferase: Bbc.

## Reaction sequence 34
(1) Octanoyl-[acp] <=> [Glycine cleavage system H]-N6-octanoyl-L-lysine. Octanoyl-[acp] + Glycine cleavage system H <=> [Glycine cleavage system H]-N6-octanoyl-L-lysine + Acyl-carrier protein (R12428, EC 2.3.1.181). Catalysed by lipoyl(octanoyl) transferase 2: Lipt2 (143897861).
(2) [Glycine cleavage system H]-N6-octanoyl-L-lysine <=> Dihydrolipoylprotein. [Glycine cleavage system H]-N6-octanoyl-L-lysine + [Fe-S] cluster scaffold protein carrying a [4Fe-4S]2+ cluster + 2 S-Adenosyl-L-methionine + 2 Reduced [2Fe-2S] ferredoxin + 8 H+ <=> Dihydrolipoylprotein + [Fe-S] cluster scaffold protein + 2 Hydrogen sulfide + 4 Fe2+ + 2 L-Methionine + 2 5'-Deoxyadenosine + 2 Oxidized [2Fe-2S] ferredoxin (R12424, EC 2.8.1.8). Catalysed by lipoyl synthase: Las (143905379).
(3) Dihydrolipoylprotein <=> Enzyme N6-(dihydrolipoyl)lysine. Dihydrolipoylprotein + Lipoyl-carrier protein E2 <=> Glycine cleavage system H + Enzyme N6-(dihydrolipoyl)lysine (R12432, EC 2.3.1.204). Catalysed by lipoyltransferase 1: Lipt1 (143900035).

## Reaction sequence 35
(1) D-Mannose <=> D-Mannose 6-phosphate. ATP + D-Mannose <=> ADP + D-Mannose 6-phosphate (R01326, EC 2.7.1.1). Catalysed by hexokinase: Hex-a, 143907635.
(2) D-Mannose 6-phosphate <=> D-Mannose 1-phosphate (R01818, EC 5.4.2.8). Catalysed by phosphomannomutase: Pmm2 (143898037).
(3) D-Mannose 1-phosphate <=> GDP-mannose. GTP + D-Mannose 1-phosphate <=> Diphosphate + GDP-mannose (R00885, EC 2.7.7.13). Catalysed by mannose-1-phosphate guanylyltransferase: Gmppb (143896815), Gmppa (143898929).

## Reaction sequence 36
(1) L-Arginine <=> L-Ornithine. L-Arginine + H2O <=> L-Ornithine + Urea (R00551, EC 3.5.3.1). Catalysed by arginase: Arg (143904016).
(2) L-Ornithine <=> Putrescine. L-Ornithine <=> Putrescine + CO2 (R00670, EC 4.1.1.17). Catalysed by ornithine decarboxylase: 143896329.

## Reaction sequence 37
(1) Sphingosine <=> Sphingosine 1-phosphate. Sphingosine + ATP <=> Sphingosine 1-phosphate + ADP (R01926, EC 2.7.1.91). Catalysed by sphingosine kinase: Sk2 (143900134).
(2) Sphingosine 1-phosphate <=> Ethanolamine phosphate. Sphingosine 1-phosphate <=> Ethanolamine phosphate + Hexadecenal (R06516, EC 4.1.2.27). Catalysed by sphinganine-1-phosphate aldolase: Sply (143899773).

## Reaction sequence 38
(1) Starch <=> D-Glucose 1-phosphate. Starch + Orthophosphate <=> Amylose + D-Glucose 1-phosphate (R02111, EC 2.4.1.1). Catalysed by glycogen phosphorylase: Glyp (143908503); glycogen debranching enzyme: 143899699.
(2) D-Glucose 1-phosphate <=> D-Glucose 6-phosphate (R08639, EC 5.4.2.2). Catalysed by phosphoglucomutase: Pgm1.

## Reaction sequence 39
(1) GDP-mannose <=> GDP-4-dehydro-6-deoxy-D-mannose. GDP-mannose <=> GDP-4-dehydro-6-deoxy-D-mannose + H2O (R00888, EC 4.2.1.47). Catalysed by GDPmannose 4,6-dehydratase: Gmd (143895713).
(2) GDP-4-dehydro-6-deoxy-D-mannose <=> GDP-L-fucose. GDP-L-fucose + NADP+ <=> GDP-4-dehydro-6-deoxy-D-mannose + NADPH + H+ (R05692, EC 1.1.1.271). Catalysed by GDP-L-fucose synthase: Gmer (143906806).

## Reaction sequence 40 (genes listed for only part of it)
(1) Dolichyl phosphate <=> N-Acetyl-D-glucosaminyldiphosphodolichol. Reaction R05969.
(2) N-Acetyl-D-glucosaminyldiphosphodolichol <=> N,N'-Chitobiosyldiphosphodolichol. UDP-N-acetyl-D-glucosamine + N-Acetyl-D-glucosaminyldiphosphodolichol <=> UDP + N,N'-Chitobiosyldiphosphodolichol (R05970, EC 2.4.1.141). Catalysed by beta-1,4-N-acetylglucosaminyltransferase: Alg13 (143900587).
(3) N,N'-Chitobiosyldiphosphodolichol <=> (GlcNAc)2 (Man)1 (PP-Dol)1. GDP-D-mannose + N,N'-Chitobiosyldiphosphodolichol <=> GDP + G00003 (R05972, EC 2.4.1.142). Catalysed by beta-1,4-mannosyltransferase: 143906604.
(4) (GlcNAc)2 (Man)1 (PP-Dol)1 <=> (GlcNAc)2 (Man)2 (PP-Dol)1. GDP-D-mannose + G00003 <=> GDP + G00004 (R05973, EC 2.4.1.132). Catalysed by alpha-1,3/alpha-1,6-mannosyltransferase: Alg2 (143895069).
(5) (GlcNAc)2 (Man)2 (PP-Dol)1 <=> (GlcNAc)2 (Man)3 (PP-Dol)1. GDP-D-mannose + G00004 <=> GDP + G00005 (R06238, EC 2.4.1.257). Catalysed by alpha-1,3/alpha-1,6-mannosyltransferase: Alg2.
(6) (GlcNAc)2 (Man)3 (PP-Dol)1 <=> (GlcNAc)2 (Man)4 (PP-Dol)1. G00005 + GDP-D-mannose <=> G10526 + GDP (R06127, EC 2.4.1.131). Catalysed by alpha-1,2-mannosyltransferase: Alg11 (143902037).
(7) (GlcNAc)2 (Man)4 (PP-Dol)1 <=> (GlcNAc)2 (Man)5 (PP-Dol)1. G10526 + GDP-D-mannose <=> G00006 + GDP (R06128, EC 2.4.1.131). Catalysed by alpha-1,2-mannosyltransferase: Alg11.
(8) (GlcNAc)2 (Man)5 (PP-Dol)1 <=> (GlcNAc)2 (Man)6 (PP-Dol)1. Dolichyl phosphate D-mannose + G00006 <=> Dolichyl phosphate + G10595 (R06258, EC 2.4.1.258). Catalysed by alpha-1,3-mannosyltransferase: 143894107.
(9) (GlcNAc)2 (Man)6 (PP-Dol)1 <=> (GlcNAc)2 (Man)7 (PP-Dol)1. Dolichyl phosphate D-mannose + G10595 <=> Dolichyl phosphate + G10596 (R06259, EC 2.4.1.259). Catalysed by alpha-1,2-mannosyltransferase: Alg9 (143899794).
(10) (GlcNAc)2 (Man)7 (PP-Dol)1 <=> (GlcNAc)2 (Man)8 (PP-Dol)1. Dolichyl phosphate D-mannose + G10596 <=> Dolichyl phosphate + G10597 (R06260, EC 2.4.1.260). Catalysed by alpha-1,6-mannosyltransferase: Alg12 (143895575).
(11) (GlcNAc)2 (Man)8 (PP-Dol)1 <=> (GlcNAc)2 (Man)9 (PP-Dol)1. Dolichyl phosphate D-mannose + G10597 <=> Dolichyl phosphate + G00007 (R06261, EC 2.4.1.261). Catalysed by alpha-1,2-mannosyltransferase: Alg9.
(12) From the substrate of step 1: Dolichyl phosphate <=> Dolichyl beta-D-glucosyl phosphate. UDP-glucose + Dolichyl phosphate <=> UDP + Dolichyl beta-D-glucosyl phosphate (R01005, EC 2.4.1.117). Catalysed by dolichyl-phosphate beta-glucosyltransferase: Wol (143906357).
(13) Dolichyl beta-D-glucosyl phosphate + (GlcNAc)2 (Man)9 (PP-Dol)1 <=> (Glc)1 (GlcNAc)2 (Man)9 (PP-Dol)1. Dolichyl D-glucosyl phosphate + G00007 <=> Dolichyl phosphate + G10598 (R06262, EC 2.4.1.267). Catalysed by alpha-1,3-glucosyltransferase: 143901811.
(14) (Glc)1 (GlcNAc)2 (Man)9 (PP-Dol)1 <=> (Glc)2 (GlcNAc)2 (Man)9 (PP-Dol)1. Dolichyl D-glucosyl phosphate + G10598 <=> Dolichyl phosphate + G10599 (R06263, EC 2.4.1.265). Catalysed by alpha-1,3-glucosyltransferase: Xit (143904902).

This pathway is Metabolic pathways - Temnothorax americanus.
KEGG pathway tame01100
